One subsystem of Latilactobacillus_curvatus_ELA214059_testmultiplegenomes (TheMEMOLab/SalmonMicrobialGenomeAtlas_SMGA), a genome-scale metabolic model of Latilactobacillus curvatus: 115 reactions and 85 genes.
The model file names no subsystems; reactions are grouped by the subsystem or pathway that their identifiers have in BiGG, VMH, KEGG or MetaCyc, so a group may be only a fragment of its pathway.

- Trehalose [extracellular space] + Phosphoenolpyruvate [cytosol] ⇌ Pyruvate [cytosol] + Alpha,alpha'-Trehalose 6-phosphate [cytosol]. trehalose transport via PEP Pyr PTS, encoded by Latilactobacillus_curvatus_ELA214059__testmultiplegenomes.RAST.CDS.1551 or Latilactobacillus_curvatus_ELA214059__testmultiplegenomes.RAST.CDS.1551 or Latilactobacillus_curvatus_ELA214059__testmultiplegenomes.RAST.CDS.1551 or Latilactobacillus_curvatus_ELA214059__testmultiplegenomes.RAST.CDS.641.
- N-Acetyl-D-glucosamine [extracellular space] + Phosphoenolpyruvate [cytosol] ⇌ Pyruvate [cytosol] + N-Acetyl-D-glucosamine 6-phosphate [cytosol]. N Acetyl D glucosamine transport via PEP Pyr PTS, encoded by Latilactobacillus_curvatus_ELA214059__testmultiplegenomes.RAST.CDS.1554 and Latilactobacillus_curvatus_ELA214059__testmultiplegenomes.RAST.CDS.641.
- Arbutin [extracellular space] + Phosphoenolpyruvate [cytosol] ⇌ Pyruvate [cytosol] + Arbutin 6-phosphate [cytosol]. arbutin transport via PEP Pyr PTS, encoded by Latilactobacillus_curvatus_ELA214059__testmultiplegenomes.RAST.CDS.641.
- Cellobiose [extracellular space] + Phosphoenolpyruvate [cytosol] ⇌ Pyruvate [cytosol] + 6-Phospho-beta-D-glucosyl-(1,4)-D-glucose [cytosol]. cellobiose transport via PEP Pyr PTS, encoded by Latilactobacillus_curvatus_ELA214059__testmultiplegenomes.RAST.CDS.70 or (Latilactobacillus_curvatus_ELA214059__testmultiplegenomes.RAST.CDS.1583 or Latilactobacillus_curvatus_ELA214059__testmultiplegenomes.RAST.CDS.635 or Latilactobacillus_curvatus_ELA214059__testmultiplegenomes.RAST.CDS.83 or Latilactobacillus_curvatus_ELA214059__testmultiplegenomes.RAST.CDS.1071 or Latilactobacillus_curvatus_ELA214059__testmultiplegenomes.RAST.CDS.1576) or Latilactobacillus_curvatus_ELA214059__testmultiplegenomes.RAST.CDS.860.
- D-Fructose [extracellular space] + Phosphoenolpyruvate [cytosol] ⇌ Pyruvate [cytosol] + D-Fructose 1-phosphate [cytosol]. D fructose transport via PEP Pyr PTS, encoded by Latilactobacillus_curvatus_ELA214059__testmultiplegenomes.RAST.CDS.1624 or Latilactobacillus_curvatus_ELA214059__testmultiplegenomes.RAST.CDS.641 or Latilactobacillus_curvatus_ELA214059__testmultiplegenomes.RAST.CDS.1624 or Latilactobacillus_curvatus_ELA214059__testmultiplegenomes.RAST.CDS.1624.
- Galactitol [extracellular space] + Phosphoenolpyruvate [cytosol] ⇌ Pyruvate [cytosol] + Galactitol 1-phosphate [cytosol]. Galactitol transport via PEP Pyr PTS, encoded by Latilactobacillus_curvatus_ELA214059__testmultiplegenomes.RAST.CDS.641.
- D-Glucosamine [extracellular space] + Phosphoenolpyruvate [cytosol] ⇌ Pyruvate [cytosol] + D-Glucosamine 6-phosphate [cytosol]. D glucosamine transport via PEP Pyr PTS, encoded by Latilactobacillus_curvatus_ELA214059__testmultiplegenomes.RAST.CDS.641.
- Maltose [extracellular space] + Phosphoenolpyruvate [cytosol] ⇌ Pyruvate [cytosol] + Maltose 6'-phosphate [cytosol]. maltose transport via PEP Pyr PTS, encoded by Latilactobacillus_curvatus_ELA214059__testmultiplegenomes.RAST.CDS.641.
- D-Mannose [extracellular space] + Phosphoenolpyruvate [cytosol] ⇌ Pyruvate [cytosol] + D-Mannose 6-phosphate [cytosol]. D mannose transport via PEP Pyr PTS, encoded by (Latilactobacillus_curvatus_ELA214059__testmultiplegenomes.RAST.CDS.1097 or Latilactobacillus_curvatus_ELA214059__testmultiplegenomes.RAST.CDS.1458) or (Latilactobacillus_curvatus_ELA214059__testmultiplegenomes.RAST.CDS.1378 and Latilactobacillus_curvatus_ELA214059__testmultiplegenomes.RAST.CDS.641) or (Latilactobacillus_curvatus_ELA214059__testmultiplegenomes.RAST.CDS.1378 or Latilactobacillus_curvatus_ELA214059__testmultiplegenomes.RAST.CDS.1094) or Latilactobacillus_curvatus_ELA214059__testmultiplegenomes.RAST.CDS.1456 or (Latilactobacillus_curvatus_ELA214059__testmultiplegenomes.RAST.CDS.1099 or Latilactobacillus_curvatus_ELA214059__testmultiplegenomes.RAST.CDS.1456) or (Latilactobacillus_curvatus_ELA214059__testmultiplegenomes.RAST.CDS.1378 or Latilactobacillus_curvatus_ELA214059__testmultiplegenomes.RAST.CDS.1098 or Latilactobacillus_curvatus_ELA214059__testmultiplegenomes.RAST.CDS.1457).
- D-Mannitol [extracellular space] + Phosphoenolpyruvate [cytosol] ⇌ Pyruvate [cytosol] + D-Mannitol 1-phosphate [cytosol]. mannitol transport via PEP Pyr PTS, encoded by Latilactobacillus_curvatus_ELA214059__testmultiplegenomes.RAST.CDS.641.
- Salicin [extracellular space] + Phosphoenolpyruvate [cytosol] ⇌ Pyruvate [cytosol] + salc6p [cytosol]. salicin transport via PEP Pyr PTS, encoded by Latilactobacillus_curvatus_ELA214059__testmultiplegenomes.RAST.CDS.641.
- Sucrose [extracellular space] + Phosphoenolpyruvate [cytosol] ⇌ Pyruvate [cytosol] + Sucrose 6-phosphate [cytosol]. sucrose transport via PEP Pyr PTS, encoded by Latilactobacillus_curvatus_ELA214059__testmultiplegenomes.RAST.CDS.641.
- D-Sorbitol [extracellular space] + Phosphoenolpyruvate [cytosol] ⇌ Pyruvate [cytosol] + D-Sorbitol 6-phosphate [cytosol]. D sorbitol transport via PEP Pyr PTS periplasm, encoded by Latilactobacillus_curvatus_ELA214059__testmultiplegenomes.RAST.CDS.641.
- ATP [cytosol] + H2O [cytosol] + Phosphate [extracellular space] → ADP [cytosol] + 2 Phosphate [cytosol] + H+ [cytosol]. phosphate transporting ATPase (EC 3.6.3.27, 3.A.1.7.-, 7.3.2.1), encoded by (Latilactobacillus_curvatus_ELA214059__testmultiplegenomes.RAST.CDS.1253 or Latilactobacillus_curvatus_ELA214059__testmultiplegenomes.RAST.CDS.1192) or Latilactobacillus_curvatus_ELA214059__testmultiplegenomes.RAST.CDS.1193 or (Latilactobacillus_curvatus_ELA214059__testmultiplegenomes.RAST.CDS.1196 or Latilactobacillus_curvatus_ELA214059__testmultiplegenomes.RAST.CDS.1195) or (Latilactobacillus_curvatus_ELA214059__testmultiplegenomes.RAST.CDS.1699 or Latilactobacillus_curvatus_ELA214059__testmultiplegenomes.RAST.CDS.714 or Latilactobacillus_curvatus_ELA214059__testmultiplegenomes.RAST.CDS.1591) or Latilactobacillus_curvatus_ELA214059__testmultiplegenomes.RAST.CDS.1194.
- ATP [cytosol] + H2O [cytosol] + D-Glucose [extracellular space] → ADP [cytosol] + Phosphate [cytosol] + H+ [cytosol] + D-Glucose [cytosol]. D Glucose ABC transport (EC 7.5.2.-), encoded by Latilactobacillus_curvatus_ELA214059__testmultiplegenomes.RAST.CDS.1346.
- ATP [cytosol] + H2O [cytosol] + Protoheme [extracellular space] ⇌ ADP [cytosol] + Phosphate [cytosol] + H+ [cytosol] + Protoheme [cytosol]. Heme transport via ABC system, encoded by unknown gene.
- ATP [cytosol] + H2O [cytosol] + Manganese [extracellular space] → ADP [cytosol] + Phosphate [cytosol] + H+ [cytosol] + Manganese [cytosol]. ABC type manganese permease complex (EC 3.6.3.35, 3.A.1.15.-, 7.2.2.c), encoded by Latilactobacillus_curvatus_ELA214059__testmultiplegenomes.RAST.CDS.1091 and Latilactobacillus_curvatus_ELA214059__testmultiplegenomes.RAST.CDS.1093 and Latilactobacillus_curvatus_ELA214059__testmultiplegenomes.RAST.CDS.1092.
- ATP [cytosol] + H2O [cytosol] + Zinc [extracellular space] → ADP [cytosol] + Phosphate [cytosol] + H+ [cytosol] + Zinc [cytosol]. zinc transport via ABC system (EC 3.A.1.15.-, 7.2.2.s), encoded by Latilactobacillus_curvatus_ELA214059__testmultiplegenomes.RAST.CDS.114 or Latilactobacillus_curvatus_ELA214059__testmultiplegenomes.RAST.CDS.112 or Latilactobacillus_curvatus_ELA214059__testmultiplegenomes.RAST.CDS.113.
- ATP [cytosol] + H2O [cytosol] + L-Glutamine [extracellular space] → ADP [cytosol] + Phosphate [cytosol] + H+ [cytosol] + L-Glutamine [cytosol]. ATP phosphohydrolase polar amino acid importing (EC 3.6.3.21, 7.4.2.1), encoded by Latilactobacillus_curvatus_ELA214059__testmultiplegenomes.RAST.CDS.669 or Latilactobacillus_curvatus_ELA214059__testmultiplegenomes.RAST.CDS.669.
- L-Glutamine [extracellular space] + H+ [extracellular space] ⇌ H+ [cytosol] + L-Glutamine [cytosol]. TRANS RXNBWI 115637cemaizeexpGLN, encoded by unknown gene.
- ATP [cytosol] + H2O [cytosol] + Choline [extracellular space] → ADP [cytosol] + Phosphate [cytosol] + H+ [cytosol] + Choline [cytosol]. choline transport via ABC system, encoded by Latilactobacillus_curvatus_ELA214059__testmultiplegenomes.RAST.CDS.994 or Latilactobacillus_curvatus_ELA214059__testmultiplegenomes.RAST.CDS.992 or Latilactobacillus_curvatus_ELA214059__testmultiplegenomes.RAST.CDS.993 or Latilactobacillus_curvatus_ELA214059__testmultiplegenomes.RAST.CDS.995.
- Choline [extracellular space] + H+ [extracellular space] ⇌ H+ [cytosol] + Choline [cytosol]. TRANS RXN 99cp, encoded by Latilactobacillus_curvatus_ELA214059__testmultiplegenomes.RAST.CDS.135.
- ATP [cytosol] + H2O [cytosol] + D-Ribose [extracellular space] → ADP [cytosol] + Phosphate [cytosol] + H+ [cytosol] + D-Ribose [cytosol]. monosaccharide transporting ATPase (EC 3.6.3.17), encoded by Latilactobacillus_curvatus_ELA214059__testmultiplegenomes.RAST.CDS.1047 or Latilactobacillus_curvatus_ELA214059__testmultiplegenomes.RAST.CDS.1046.
- ATP [cytosol] + H2O [cytosol] + Putrescine [extracellular space] → ADP [cytosol] + Phosphate [cytosol] + H+ [cytosol] + Putrescine [cytosol]. putrescine transport via ABC system (EC 3.6.3.31), encoded by Latilactobacillus_curvatus_ELA214059__testmultiplegenomes.RAST.CDS.467 or Latilactobacillus_curvatus_ELA214059__testmultiplegenomes.RAST.CDS.466 or Latilactobacillus_curvatus_ELA214059__testmultiplegenomes.RAST.CDS.469 or Latilactobacillus_curvatus_ELA214059__testmultiplegenomes.RAST.CDS.468.
- H+ [extracellular space] + Putrescine [extracellular space] ⇌ H+ [cytosol] + Putrescine [cytosol]. Transport of putrescine extracellular, encoded by unknown gene.
- ATP [cytosol] + H2O [cytosol] + Maltose [extracellular space] → ADP [cytosol] + Phosphate [cytosol] + H+ [cytosol] + Maltose [cytosol]. TRANS RXNAVI 26732cebrachyexpCPD 3609 (EC 3.6.3.18, 3.6.3.19, 3.A.1.1.-), encoded by Latilactobacillus_curvatus_ELA214059__testmultiplegenomes.RAST.CDS.1346.
- ATP [cytosol] + H2O [cytosol] + L-Arabinose [extracellular space] → ADP [cytosol] + Phosphate [cytosol] + H+ [cytosol] + L-Arabinose [cytosol]. L arabinose transport via ABC system, encoded by Latilactobacillus_curvatus_ELA214059__testmultiplegenomes.RAST.CDS.1346.
- ATP [cytosol] + H2O [cytosol] + Glycine betaine [extracellular space] → ADP [cytosol] + Phosphate [cytosol] + H+ [cytosol] + Glycine betaine [cytosol]. Glycine betaine transport via ABC system (EC 3.A.1.12.-), encoded by (Latilactobacillus_curvatus_ELA214059__testmultiplegenomes.RAST.CDS.568 or Latilactobacillus_curvatus_ELA214059__testmultiplegenomes.RAST.CDS.90) or ((Latilactobacillus_curvatus_ELA214059__testmultiplegenomes.RAST.CDS.567 or Latilactobacillus_curvatus_ELA214059__testmultiplegenomes.RAST.CDS.88) and (Latilactobacillus_curvatus_ELA214059__testmultiplegenomes.RAST.CDS.89 or Latilactobacillus_curvatus_ELA214059__testmultiplegenomes.RAST.CDS.567) and (Latilactobacillus_curvatus_ELA214059__testmultiplegenomes.RAST.CDS.90 or Latilactobacillus_curvatus_ELA214059__testmultiplegenomes.RAST.CDS.568)).
- Glycine betaine [extracellular space] + H+ [extracellular space] ⇌ H+ [cytosol] + Glycine betaine [cytosol]. Glycine betaine transport via proton symport reversible (EC 2.A.1.6.-), encoded by Latilactobacillus_curvatus_ELA214059__testmultiplegenomes.RAST.CDS.135.
- ATP [cytosol] + H2O [cytosol] + D-Methionine [extracellular space] → ADP [cytosol] + Phosphate [cytosol] + H+ [cytosol] + D-Methionine [cytosol]. D methionine transport via ABC system (EC 7.4.2.j), encoded by Latilactobacillus_curvatus_ELA214059__testmultiplegenomes.RAST.CDS.680 and Latilactobacillus_curvatus_ELA214059__testmultiplegenomes.RAST.CDS.679.
- ATP [cytosol] + H2O [cytosol] + Choline sulfate [extracellular space] → ADP [cytosol] + Phosphate [cytosol] + H+ [cytosol] + Choline sulfate [cytosol]. Choline ABC transport, encoded by Latilactobacillus_curvatus_ELA214059__testmultiplegenomes.RAST.CDS.992.
- ATP [cytosol] + H2O [cytosol] + ctbt [extracellular space] → ADP [cytosol] + Phosphate [cytosol] + H+ [cytosol] + ctbt [cytosol]. Crotono betaine ABC transport, encoded by (Latilactobacillus_curvatus_ELA214059__testmultiplegenomes.RAST.CDS.90 or Latilactobacillus_curvatus_ELA214059__testmultiplegenomes.RAST.CDS.568) and (Latilactobacillus_curvatus_ELA214059__testmultiplegenomes.RAST.CDS.88 or Latilactobacillus_curvatus_ELA214059__testmultiplegenomes.RAST.CDS.567) and (Latilactobacillus_curvatus_ELA214059__testmultiplegenomes.RAST.CDS.89 or Latilactobacillus_curvatus_ELA214059__testmultiplegenomes.RAST.CDS.567).
- ATP [cytosol] + H2O [cytosol] + butb [extracellular space] → ADP [cytosol] + Phosphate [cytosol] + H+ [cytosol] + butb [cytosol]. Butyro betaine ABC transport, encoded by (Latilactobacillus_curvatus_ELA214059__testmultiplegenomes.RAST.CDS.568 or Latilactobacillus_curvatus_ELA214059__testmultiplegenomes.RAST.CDS.90) and (Latilactobacillus_curvatus_ELA214059__testmultiplegenomes.RAST.CDS.567 or Latilactobacillus_curvatus_ELA214059__testmultiplegenomes.RAST.CDS.88) and (Latilactobacillus_curvatus_ELA214059__testmultiplegenomes.RAST.CDS.567 or Latilactobacillus_curvatus_ELA214059__testmultiplegenomes.RAST.CDS.89).
- ATP [cytosol] + H2O [cytosol] + Iron (Fe3+) [extracellular space] → ADP [cytosol] + Phosphate [cytosol] + H+ [cytosol] + Iron (Fe3+) [cytosol]. ATP phosphohydrolase ferric ion transporting (EC 3.6.3.30, 7.2.2.e), encoded by unknown gene.
- H+ [extracellular space] + Uracil [extracellular space] ⇌ H+ [cytosol] + Uracil [cytosol]. Uracil permease (EC 2.A.40.-.-), encoded by Latilactobacillus_curvatus_ELA214059__testmultiplegenomes.RAST.CDS.1539 or Latilactobacillus_curvatus_ELA214059__testmultiplegenomes.RAST.CDS.313 or Latilactobacillus_curvatus_ELA214059__testmultiplegenomes.RAST.CDS.313.
- H+ [extracellular space] + Xanthine [extracellular space] ⇌ H+ [cytosol] + Xanthine [cytosol]. TRANS RXN 206ce (EC 2.A.40.-.-), encoded by Latilactobacillus_curvatus_ELA214059__testmultiplegenomes.RAST.CDS.1015 or Latilactobacillus_curvatus_ELA214059__testmultiplegenomes.RAST.CDS.94.
- 2 H+ [cytosol] + Sodium [extracellular space] ⇌ 2 H+ [extracellular space] + Sodium [cytosol]. TRANS RXNBWI 115525cemaizeexpNA plus, encoded by (Latilactobacillus_curvatus_ELA214059__testmultiplegenomes.RAST.CDS.1360 or Latilactobacillus_curvatus_ELA214059__testmultiplegenomes.RAST.CDS.1616 or Latilactobacillus_curvatus_ELA214059__testmultiplegenomes.RAST.CDS.442 or Latilactobacillus_curvatus_ELA214059__testmultiplegenomes.RAST.CDS.1615) or (Latilactobacillus_curvatus_ELA214059__testmultiplegenomes.RAST.CDS.1360 or Latilactobacillus_curvatus_ELA214059__testmultiplegenomes.RAST.CDS.1616 or Latilactobacillus_curvatus_ELA214059__testmultiplegenomes.RAST.CDS.442 or Latilactobacillus_curvatus_ELA214059__testmultiplegenomes.RAST.CDS.1615) or Latilactobacillus_curvatus_ELA214059__testmultiplegenomes.RAST.CDS.461 or Latilactobacillus_curvatus_ELA214059__testmultiplegenomes.RAST.CDS.1597 or Latilactobacillus_curvatus_ELA214059__testmultiplegenomes.RAST.CDS.994 or Latilactobacillus_curvatus_ELA214059__testmultiplegenomes.RAST.CDS.993 or Latilactobacillus_curvatus_ELA214059__testmultiplegenomes.RAST.CDS.995 or Latilactobacillus_curvatus_ELA214059__testmultiplegenomes.RAST.CDS.661.
- L-Aspartate [extracellular space] + H+ [extracellular space] ⇌ H+ [cytosol] + L-Aspartate [cytosol]. TRANS RXNBWI 115637cemaizeexpL ASPARTATE, encoded by Latilactobacillus_curvatus_ELA214059__testmultiplegenomes.RAST.CDS.1455.
- ATP [cytosol] + H2O [cytosol] + L-Methionine [extracellular space] → ADP [cytosol] + Phosphate [cytosol] + H+ [cytosol] + L-Methionine [cytosol]. nonpolar amino acid transporting ATPase (EC 3.6.3.22), encoded by (Latilactobacillus_curvatus_ELA214059__testmultiplegenomes.RAST.CDS.679 and Latilactobacillus_curvatus_ELA214059__testmultiplegenomes.RAST.CDS.680) or Latilactobacillus_curvatus_ELA214059__testmultiplegenomes.RAST.CDS.681.
- H+ [extracellular space] + L-Methionine [extracellular space] ⇌ H+ [cytosol] + L-Methionine [cytosol]. TRANS RXNBWI 115637cemaizeexpMET, encoded by unknown gene.
- ATP [cytosol] + H2O [cytosol] + Biotin [extracellular space] → ADP [cytosol] + Phosphate [cytosol] + H+ [cytosol] + Biotin [cytosol]. Biotin ABC transporter, encoded by Latilactobacillus_curvatus_ELA214059__testmultiplegenomes.RAST.CDS.1242.
- Biotin [extracellular space] + H+ [extracellular space] ⇌ H+ [cytosol] + Biotin [cytosol]. Biotin uptake, encoded by unknown gene.
- D-Glucose [extracellular space] + Phosphoenolpyruvate [cytosol] → Pyruvate [cytosol] + D-Glucose 6-phosphate [cytosol]. D glucose transport via PEP Pyr PTS, encoded by Latilactobacillus_curvatus_ELA214059__testmultiplegenomes.RAST.CDS.641 or Latilactobacillus_curvatus_ELA214059__testmultiplegenomes.RAST.CDS.642.
- H+ [extracellular space] + L-Leucine [extracellular space] ⇌ H+ [cytosol] + L-Leucine [cytosol]. TRANS RXNBWI 115637cemaizeexpLEU, encoded by unknown gene.
- H+ [extracellular space] + L-Isoleucine [extracellular space] ⇌ H+ [cytosol] + L-Isoleucine [cytosol]. TRANS RXNBWI 115637cemaizeexpILE, encoded by unknown gene.
- Folate [extracellular space] + H+ [extracellular space] ⇌ H+ [cytosol] + Folate [cytosol]. folate transport via proton simport, encoded by unknown gene.
- L-Glutamate [extracellular space] + H+ [extracellular space] ⇌ H+ [cytosol] + L-Glutamate [cytosol]. TRANS RXNBWI 115637cemaizeexpGLT, encoded by Latilactobacillus_curvatus_ELA214059__testmultiplegenomes.RAST.CDS.1455.
- H+ [extracellular space] + L-Histidine [extracellular space] ⇌ H+ [cytosol] + L-Histidine [cytosol]. TRANS RXNBWI 115637cemaizeexpHIS, encoded by unknown gene.
- H+ [extracellular space] + L-Threonine [extracellular space] ⇌ H+ [cytosol] + L-Threonine [cytosol]. TRANS RXNBWI 115637cemaizeexpTHR, encoded by unknown gene.
- H+ [extracellular space] + L-Tyrosine [extracellular space] ⇌ H+ [cytosol] + L-Tyrosine [cytosol]. TRANS RXNBWI 115637cemaizeexpTYR (EC 2.A.3.1.-), encoded by unknown gene.
- L-Arginine [extracellular space] + H+ [extracellular space] ⇌ H+ [cytosol] + L-Arginine [cytosol]. TRANS RXNBWI 115637cemaizeexpARG, encoded by unknown gene.
- L-Arginine [extracellular space] + Ornithine [cytosol] ⇌ Ornithine [extracellular space] + L-Arginine [cytosol]. arginineornithine antiporter periplasm, encoded by Latilactobacillus_curvatus_ELA214059__testmultiplegenomes.RAST.CDS.1647 or Latilactobacillus_curvatus_ELA214059__testmultiplegenomes.RAST.CDS.1618.
- H+ [extracellular space] + L-Phenylalanine [extracellular space] ⇌ H+ [cytosol] + L-Phenylalanine [cytosol]. TRANS RXNBWI 115637cemaizeexpPHE (EC 2.A.3.1.-), encoded by unknown gene.
- H+ [extracellular space] + L-Serine [extracellular space] ⇌ H+ [cytosol] + L-Serine [cytosol]. TRANS RXNBWI 115637cemaizeexpSER (EC 2.A.42.-.-), encoded by unknown gene.
- H+ [extracellular space] + pnto_R [extracellular space] ⇌ H+ [cytosol] + pnto_R [cytosol]. Pantothenate reversible transport via proton symport, encoded by unknown gene.
- Nicotinate [extracellular space] ⇌ Nicotinate [cytosol]. Nicotinate transport Plasma membrane, encoded by unknown gene.
- Adenosine [extracellular space] + H+ [extracellular space] → H+ [cytosol] + Adenosine [cytosol]. TRANS RXN 203ce, encoded by unknown gene.
- H2O [extracellular space] ⇌ H2O [cytosol]. TRANS RXNBWI 115401cemaizeexpOH, encoded by unknown gene.
- CO2 [extracellular space] ⇌ CO2 [cytosol]. CO2 transporter via diffusion, encoded by unknown gene.
- O2 [extracellular space] → O2 [cytosol]. TRANS RXNAVI 26568ce, encoded by unknown gene.
- H+ [cytosol] + Acetate [cytosol] → Acetate [extracellular space] + H+ [extracellular space]. acetate reversible transport via proton symport (EC 2.A.1.13.-), encoded by unknown gene.
- L-Alanine [extracellular space] + H+ [extracellular space] ⇌ H+ [cytosol] + L-Alanine [cytosol]. TRANS RXNBWI 115637cemaizeexpL ALPHA ALANINE, encoded by unknown gene.
- D Arabinose [extracellular space] → D Arabinose [cytosol]. Transport of arabinose low affinity extracellular, encoded by unknown gene.
- ATP [cytosol] + H2O [cytosol] + ARSENOBETAINE C5H11AsO2 [extracellular space] → ADP [cytosol] + Phosphate [cytosol] + H+ [cytosol] + ARSENOBETAINE C5H11AsO2 [cytosol]. arsenobetaine transport in via ABC system, encoded by (Latilactobacillus_curvatus_ELA214059__testmultiplegenomes.RAST.CDS.90 or Latilactobacillus_curvatus_ELA214059__testmultiplegenomes.RAST.CDS.568) and (Latilactobacillus_curvatus_ELA214059__testmultiplegenomes.RAST.CDS.89 or Latilactobacillus_curvatus_ELA214059__testmultiplegenomes.RAST.CDS.567) and (Latilactobacillus_curvatus_ELA214059__testmultiplegenomes.RAST.CDS.88 or Latilactobacillus_curvatus_ELA214059__testmultiplegenomes.RAST.CDS.567).
- L-Asparagine [extracellular space] + H+ [extracellular space] ⇌ H+ [cytosol] + L-Asparagine [cytosol]. TRANS RXNBWI 115637cemaizeexpASN, encoded by unknown gene.
- H+ [cytosol] + Calcium [extracellular space] → H+ [extracellular space] + Calcium [cytosol]. calcium transport inout via proton antiporter (EC 2.A.19.-.-), encoded by unknown gene.
- ATP [cytosol] + H2O [cytosol] + Cadmium [cytosol] → ADP [cytosol] + Phosphate [cytosol] + H+ [cytosol] + Cadmium [extracellular space]. Cadmium translocating P type ATPase (EC 3.6.3.3, 3.6.3.46, 3.A.3.-.-), encoded by Latilactobacillus_curvatus_ELA214059__testmultiplegenomes.RAST.CDS.639 or Latilactobacillus_curvatus_ELA214059__testmultiplegenomes.RAST.CDS.333.
- Chorismate [extracellular space] + H+ [extracellular space] → H+ [cytosol] + Chorismate [cytosol]. chorismate transport inout via proton symport, encoded by unknown gene.
- Cytosine [extracellular space] + H+ [extracellular space] ⇌ H+ [cytosol] + Cytosine [cytosol]. TRANS RXN 199ce, encoded by Latilactobacillus_curvatus_ELA214059__testmultiplegenomes.RAST.CDS.1539.
- D-Gluconate [extracellular space] + H+ [extracellular space] ⇌ H+ [cytosol] + D-Gluconate [cytosol]. D gluconate transport via proton symport reversible, encoded by Latilactobacillus_curvatus_ELA214059__testmultiplegenomes.RAST.CDS.97.
- Glycine [extracellular space] + H+ [extracellular space] ⇌ H+ [cytosol] + Glycine [cytosol]. TRANS RXNBWI 115637cemaizeexpGLY (EC 2.A.3.1.-), encoded by unknown gene.
- ATP [cytosol] + H2O [cytosol] + L-Methionine Sulfoxide [extracellular space] → ADP [cytosol] + Phosphate [cytosol] + H+ [cytosol] + L-Methionine Sulfoxide [cytosol]. L methionine S oxide transport via ABC system, encoded by Latilactobacillus_curvatus_ELA214059__testmultiplegenomes.RAST.CDS.680 and Latilactobacillus_curvatus_ELA214059__testmultiplegenomes.RAST.CDS.679.
- ATP [cytosol] + H2O [cytosol] + L-methionine-R-sulfoxide [extracellular space] → ADP [cytosol] + Phosphate [cytosol] + H+ [cytosol] + L-methionine-R-sulfoxide [cytosol]. L methionine R oxide transport via ABC system, encoded by Latilactobacillus_curvatus_ELA214059__testmultiplegenomes.RAST.CDS.680 and Latilactobacillus_curvatus_ELA214059__testmultiplegenomes.RAST.CDS.679.
- H+ [extracellular space] + Manganese [extracellular space] → H+ [cytosol] + Manganese [cytosol]. manganese transport in via proton symport (EC 2.A.55.-.-), encoded by Latilactobacillus_curvatus_ELA214059__testmultiplegenomes.RAST.CDS.147 or Latilactobacillus_curvatus_ELA214059__testmultiplegenomes.RAST.CDS.96.
- H+ [extracellular space] + L-Proline [extracellular space] ⇌ H+ [cytosol] + L-Proline [cytosol]. TRANS RXNBWI 115637cemaizeexpPRO, encoded by unknown gene.
- H+ [extracellular space] + Riboflavin [extracellular space] ⇌ H+ [cytosol] + Riboflavin [cytosol]. riboflavin transport in via proton symport, encoded by Latilactobacillus_curvatus_ELA214059__testmultiplegenomes.RAST.CDS.384.
- H+ [extracellular space] + Sulfate [extracellular space] → H+ [cytosol] + Sulfate [cytosol]. sulfate transport in via proton symport (EC 2.A.53.-.-), encoded by unknown gene.
- H+ [extracellular space] + L-Tryptophan [extracellular space] ⇌ H+ [cytosol] + L-Tryptophan [cytosol]. TRANS RXNBWI 115637cemaizeexpTRP (EC 2.A.3.1.-), encoded by unknown gene.
- H+ [extracellular space] + L-Valine [extracellular space] ⇌ H+ [cytosol] + L-Valine [cytosol]. TRANS RXNBWI 115637cemaizeexpVAL, encoded by unknown gene.
- Allantoin [extracellular space] + H+ [extracellular space] ⇌ H+ [cytosol] + Allantoin [cytosol]. allantoin transport in via proton symport, encoded by Latilactobacillus_curvatus_ELA214059__testmultiplegenomes.RAST.CDS.1539.
- 1,2-Diacyl-sn-glycerol (dioctadecanoyl, n-C18:0) [extracellular space] → 1,2-Diacyl-sn-glycerol (dioctadecanoyl, n-C18:0) [cytosol]. 1 2 diacylglycerol transport via flipping periplasm to cytoplasm n C18 0, encoded by unknown gene.
- ATP [cytosol] + H2O [cytosol] + Cob(I)alamin [extracellular space] ⇌ ADP [cytosol] + Phosphate [cytosol] + H+ [cytosol] + Cob(I)alamin [cytosol]. ABC 5 RXNcp (EC 3.6.3.33), encoded by unknown gene.
- H+ [cytosol] + 2 Chloride [extracellular space] ⇌ H+ [extracellular space] + 2 Chloride [cytosol]. Chlorideproton antiport, encoded by Latilactobacillus_curvatus_ELA214059__testmultiplegenomes.RAST.CDS.515.
- Co2+ [cytosol] ⇌ Co2+ [extracellular space]. cobalt Co plus 2 transport via diffusion extracellular to periplasm, encoded by Latilactobacillus_curvatus_ELA214059__testmultiplegenomes.RAST.CDS.988 or Latilactobacillus_curvatus_ELA214059__testmultiplegenomes.RAST.CDS.1166.
- L-Carnitine [extracellular space] + H+ [extracellular space] ⇌ H+ [cytosol] + L-Carnitine [cytosol]. L carnitine outward transport H plus antiport, encoded by Latilactobacillus_curvatus_ELA214059__testmultiplegenomes.RAST.CDS.135.
- ATP [cytosol] + H2O [cytosol] + 26dap_M [extracellular space] → ADP [cytosol] + Phosphate [cytosol] + H+ [cytosol] + 26dap_M [cytosol]. M diaminopimelic acid ABC transport periplasm (EC 7.4.2.-), encoded by unknown gene.
- Dodecanoate (n-C12:0) [extracellular space] → Dodecanoate (n-C12:0) [cytosol]. Fatty acid dodecanoate transport via facilitated irreversible diffusion extracellular to periplasm, encoded by unknown gene.
- Hydrogen [cytosol] ⇌ Hydrogen [extracellular space]. hydrogen transport via diffusion extracellular to periplasm, encoded by unknown gene.
- ATP [cytosol] + H2O [cytosol] + Mercury charged 2 [cytosol] → ADP [cytosol] + Phosphate [cytosol] + H+ [cytosol] + Mercury charged 2 [extracellular space]. Mercury Hg plus 2 ABC transporter periplasm, encoded by Latilactobacillus_curvatus_ELA214059__testmultiplegenomes.RAST.CDS.333 or Latilactobacillus_curvatus_ELA214059__testmultiplegenomes.RAST.CDS.639.
- H+ [extracellular space] + Thiamin [extracellular space] ⇌ H+ [cytosol] + Thiamin [cytosol]. Thiamine transporter, encoded by Latilactobacillus_curvatus_ELA214059__testmultiplegenomes.RAST.CDS.1539.
- L-Cysteine [extracellular space] + H+ [extracellular space] ⇌ H+ [cytosol] + L-Cysteine [cytosol]. TRANS RXNBWI 115637cemaizeexpCYS, encoded by unknown gene.
- S-Adenosyl-L-methionine [extracellular space] + H+ [extracellular space] ⇌ H+ [cytosol] + S-Adenosyl-L-methionine [cytosol]. S adenosylmethionine permease SAM3, encoded by unknown gene.
- 5-Amino-4-oxopentanoate [extracellular space] + H+ [extracellular space] → H+ [cytosol] + 5-Amino-4-oxopentanoate [cytosol]. GABA specific permease, encoded by unknown gene.
- 2.8 H+ [extracellular space] + NAD+ [cytosol] + 2-Demethylmenaquinol 8 [cytosol] → 3.8 H+ [cytosol] + NADH [cytosol] + 2-Demethylmenaquinone 8 [cytosol]. NADH dehydrogenase demethylmenaquinone 8 28 protons (EC 1.6.5.3), encoded by unknown gene.
- H+ [extracellular space] + Tetradecanoate (n-C14:0) [extracellular space] → H+ [cytosol] + Tetradecanoate (n-C14:0) [cytosol]. Tetradecanoate transport via proton symport, encoded by unknown gene.
- ATP [cytosol] + H2O [cytosol] + Pb [cytosol] → ADP [cytosol] + Phosphate [cytosol] + H+ [cytosol] + Pb [extracellular space]. Lead Pb plus 2 ABC transporter, encoded by Latilactobacillus_curvatus_ELA214059__testmultiplegenomes.RAST.CDS.333 or Latilactobacillus_curvatus_ELA214059__testmultiplegenomes.RAST.CDS.639.
- Methane [extracellular space] ⇌ Methane [cytosol]. Methane Transport, encoded by unknown gene.
- Methanol [extracellular space] ⇌ Methanol [cytosol]. Methanol diffusion, encoded by unknown gene.
- Pimelate [extracellular space] → Pimelate [cytosol]. Transport of pimelic acid extracellular, encoded by unknown gene.
- 4-Hydroxybenzoate [extracellular space] + H+ [extracellular space] → H+ [cytosol] + 4-Hydroxybenzoate [cytosol]. 4 Hydroxybenzoate transport via proton symport, encoded by unknown gene.
- Pyridoxal [extracellular space] ⇌ Pyridoxal [cytosol]. Pyridoxal transport, encoded by unknown gene.
- ATP [cytosol] + H2O [cytosol] + glycys [extracellular space] → ADP [cytosol] + Phosphate [cytosol] + H+ [cytosol] + glycys [cytosol]. Gly Cys ABC transporters (EC 3.A.1.5.-), encoded by Latilactobacillus_curvatus_ELA214059__testmultiplegenomes.RAST.CDS.810 or Latilactobacillus_curvatus_ELA214059__testmultiplegenomes.RAST.CDS.811.
- S-Ribosyl-L-homocysteine [cytosol] → S-Ribosyl-L-homocysteine [extracellular space]. S Adenosyl L homocysteine transporter, encoded by unknown gene.
- ATP [cytosol] + H2O [cytosol] + Spermidine [extracellular space] → ADP [cytosol] + Phosphate [cytosol] + H+ [cytosol] + Spermidine [cytosol]. spermidine transport via ABC system (EC 3.6.3.31), encoded by Latilactobacillus_curvatus_ELA214059__testmultiplegenomes.RAST.CDS.467 or Latilactobacillus_curvatus_ELA214059__testmultiplegenomes.RAST.CDS.466 or Latilactobacillus_curvatus_ELA214059__testmultiplegenomes.RAST.CDS.469 or Latilactobacillus_curvatus_ELA214059__testmultiplegenomes.RAST.CDS.468.
- H+ [extracellular space] + Spermidine [cytosol] ⇌ H+ [cytosol] + Spermidine [extracellular space]. spermidine transport in via proton antiport, encoded by unknown gene.
- Potassium [cytosol] → Potassium [extracellular space]. TRANS RXN 187ce (EC 1.A.1.-.-), encoded by Latilactobacillus_curvatus_ELA214059__testmultiplegenomes.RAST.CDS.1440.
- H+ [extracellular space] + Potassium [extracellular space] ⇌ H+ [cytosol] + Potassium [cytosol]. TRANS RXN 3ce (EC 2.A.37.-.-), encoded by Latilactobacillus_curvatus_ELA214059__testmultiplegenomes.RAST.CDS.729.
- H+ [extracellular space] + L-Lysine [cytosol] → H+ [cytosol] + L-Lysine [extracellular space]. L lysine transport out via proton antiport reversible, encoded by unknown gene.
- H+ [extracellular space] + L-Lysine [extracellular space] ⇌ H+ [cytosol] + L-Lysine [cytosol]. TRANS RXN 58cp, encoded by Latilactobacillus_curvatus_ELA214059__testmultiplegenomes.RAST.CDS.532.
- ATP [cytosol] + H2O [cytosol] + Copper [cytosol] → ADP [cytosol] + Phosphate [cytosol] + H+ [cytosol] + Copper [extracellular space]. Copper transporting ATPase (EC 3.6.3.-, 3.6.3.4, 3.A.3.-.-), encoded by Latilactobacillus_curvatus_ELA214059__testmultiplegenomes.RAST.CDS.639 or Latilactobacillus_curvatus_ELA214059__testmultiplegenomes.RAST.CDS.333.
- ATP [cytosol] + H2O [cytosol] + Copper [extracellular space] → ADP [cytosol] + Phosphate [cytosol] + H+ [cytosol] + Copper [cytosol]. Copper transport via ABC system, encoded by Latilactobacillus_curvatus_ELA214059__testmultiplegenomes.RAST.CDS.639 or Latilactobacillus_curvatus_ELA214059__testmultiplegenomes.RAST.CDS.333.
- Magnesium [cytosol] ⇌ Magnesium [extracellular space]. TRANS RXN 141ce (EC 1.A.35.-.-), encoded by Latilactobacillus_curvatus_ELA214059__testmultiplegenomes.RAST.CDS.1166 or Latilactobacillus_curvatus_ELA214059__testmultiplegenomes.RAST.CDS.988.
- ATP [cytosol] + H2O [cytosol] + Magnesium [extracellular space] → ADP [cytosol] + Phosphate [cytosol] + H+ [cytosol] + Magnesium [cytosol]. Mg2 plus importing ATPase (EC 3.6.3.2, 7.2.2.m), encoded by unknown gene.
- Menaquinol 8 [cytosol] + 2 cytcox [cytosol] → 2 H+ [extracellular space] + Menaquinone 8 [cytosol] + 2 cytcr [cytosol]. cytochrome c reductase menaquinol 2 protons, encoded by unknown gene.
- 6 H+ [cytosol] + 0.5 O2 [cytosol] + cytcr [cytosol] → H2O [cytosol] + 4 H+ [extracellular space] + cytcox [cytosol]. cytochrome c oxidase 2 protons translocated, encoded by unknown gene.

Genes: Latilactobacillus_curvatus_ELA214059__testmultiplegenomes.RAST.CDS.1551, Latilactobacillus_curvatus_ELA214059__testmultiplegenomes.RAST.CDS.641, Latilactobacillus_curvatus_ELA214059__testmultiplegenomes.RAST.CDS.1253, Latilactobacillus_curvatus_ELA214059__testmultiplegenomes.RAST.CDS.1192, Latilactobacillus_curvatus_ELA214059__testmultiplegenomes.RAST.CDS.1193, Latilactobacillus_curvatus_ELA214059__testmultiplegenomes.RAST.CDS.1196, Latilactobacillus_curvatus_ELA214059__testmultiplegenomes.RAST.CDS.1195, Latilactobacillus_curvatus_ELA214059__testmultiplegenomes.RAST.CDS.1699, Latilactobacillus_curvatus_ELA214059__testmultiplegenomes.RAST.CDS.714, Latilactobacillus_curvatus_ELA214059__testmultiplegenomes.RAST.CDS.1591, Latilactobacillus_curvatus_ELA214059__testmultiplegenomes.RAST.CDS.1194, Latilactobacillus_curvatus_ELA214059__testmultiplegenomes.RAST.CDS.1346, Latilactobacillus_curvatus_ELA214059__testmultiplegenomes.RAST.CDS.1091, Latilactobacillus_curvatus_ELA214059__testmultiplegenomes.RAST.CDS.1093, Latilactobacillus_curvatus_ELA214059__testmultiplegenomes.RAST.CDS.1092, Latilactobacillus_curvatus_ELA214059__testmultiplegenomes.RAST.CDS.114, Latilactobacillus_curvatus_ELA214059__testmultiplegenomes.RAST.CDS.112, Latilactobacillus_curvatus_ELA214059__testmultiplegenomes.RAST.CDS.113, Latilactobacillus_curvatus_ELA214059__testmultiplegenomes.RAST.CDS.669, Latilactobacillus_curvatus_ELA214059__testmultiplegenomes.RAST.CDS.994, Latilactobacillus_curvatus_ELA214059__testmultiplegenomes.RAST.CDS.992, Latilactobacillus_curvatus_ELA214059__testmultiplegenomes.RAST.CDS.993, Latilactobacillus_curvatus_ELA214059__testmultiplegenomes.RAST.CDS.995, Latilactobacillus_curvatus_ELA214059__testmultiplegenomes.RAST.CDS.1047, Latilactobacillus_curvatus_ELA214059__testmultiplegenomes.RAST.CDS.1046, Latilactobacillus_curvatus_ELA214059__testmultiplegenomes.RAST.CDS.467, Latilactobacillus_curvatus_ELA214059__testmultiplegenomes.RAST.CDS.466, Latilactobacillus_curvatus_ELA214059__testmultiplegenomes.RAST.CDS.469, Latilactobacillus_curvatus_ELA214059__testmultiplegenomes.RAST.CDS.468, Latilactobacillus_curvatus_ELA214059__testmultiplegenomes.RAST.CDS.568, Latilactobacillus_curvatus_ELA214059__testmultiplegenomes.RAST.CDS.90, Latilactobacillus_curvatus_ELA214059__testmultiplegenomes.RAST.CDS.567, Latilactobacillus_curvatus_ELA214059__testmultiplegenomes.RAST.CDS.88, Latilactobacillus_curvatus_ELA214059__testmultiplegenomes.RAST.CDS.89, Latilactobacillus_curvatus_ELA214059__testmultiplegenomes.RAST.CDS.680, Latilactobacillus_curvatus_ELA214059__testmultiplegenomes.RAST.CDS.679, Latilactobacillus_curvatus_ELA214059__testmultiplegenomes.RAST.CDS.1539, Latilactobacillus_curvatus_ELA214059__testmultiplegenomes.RAST.CDS.313, Latilactobacillus_curvatus_ELA214059__testmultiplegenomes.RAST.CDS.1015, Latilactobacillus_curvatus_ELA214059__testmultiplegenomes.RAST.CDS.94, Latilactobacillus_curvatus_ELA214059__testmultiplegenomes.RAST.CDS.1440, Latilactobacillus_curvatus_ELA214059__testmultiplegenomes.RAST.CDS.1360, Latilactobacillus_curvatus_ELA214059__testmultiplegenomes.RAST.CDS.1616, Latilactobacillus_curvatus_ELA214059__testmultiplegenomes.RAST.CDS.442, Latilactobacillus_curvatus_ELA214059__testmultiplegenomes.RAST.CDS.1615, Latilactobacillus_curvatus_ELA214059__testmultiplegenomes.RAST.CDS.461, Latilactobacillus_curvatus_ELA214059__testmultiplegenomes.RAST.CDS.1597, Latilactobacillus_curvatus_ELA214059__testmultiplegenomes.RAST.CDS.661, Latilactobacillus_curvatus_ELA214059__testmultiplegenomes.RAST.CDS.1455, Latilactobacillus_curvatus_ELA214059__testmultiplegenomes.RAST.CDS.681, Latilactobacillus_curvatus_ELA214059__testmultiplegenomes.RAST.CDS.1242, Latilactobacillus_curvatus_ELA214059__testmultiplegenomes.RAST.CDS.642, Latilactobacillus_curvatus_ELA214059__testmultiplegenomes.RAST.CDS.1554, Latilactobacillus_curvatus_ELA214059__testmultiplegenomes.RAST.CDS.639, Latilactobacillus_curvatus_ELA214059__testmultiplegenomes.RAST.CDS.333, Latilactobacillus_curvatus_ELA214059__testmultiplegenomes.RAST.CDS.70, Latilactobacillus_curvatus_ELA214059__testmultiplegenomes.RAST.CDS.1583, Latilactobacillus_curvatus_ELA214059__testmultiplegenomes.RAST.CDS.635, Latilactobacillus_curvatus_ELA214059__testmultiplegenomes.RAST.CDS.83, Latilactobacillus_curvatus_ELA214059__testmultiplegenomes.RAST.CDS.1071, Latilactobacillus_curvatus_ELA214059__testmultiplegenomes.RAST.CDS.1576, Latilactobacillus_curvatus_ELA214059__testmultiplegenomes.RAST.CDS.860, Latilactobacillus_curvatus_ELA214059__testmultiplegenomes.RAST.CDS.1624, Latilactobacillus_curvatus_ELA214059__testmultiplegenomes.RAST.CDS.97, Latilactobacillus_curvatus_ELA214059__testmultiplegenomes.RAST.CDS.135, Latilactobacillus_curvatus_ELA214059__testmultiplegenomes.RAST.CDS.729, Latilactobacillus_curvatus_ELA214059__testmultiplegenomes.RAST.CDS.1097, Latilactobacillus_curvatus_ELA214059__testmultiplegenomes.RAST.CDS.1458, Latilactobacillus_curvatus_ELA214059__testmultiplegenomes.RAST.CDS.1378, Latilactobacillus_curvatus_ELA214059__testmultiplegenomes.RAST.CDS.1094, Latilactobacillus_curvatus_ELA214059__testmultiplegenomes.RAST.CDS.1456, Latilactobacillus_curvatus_ELA214059__testmultiplegenomes.RAST.CDS.1099, Latilactobacillus_curvatus_ELA214059__testmultiplegenomes.RAST.CDS.1098, Latilactobacillus_curvatus_ELA214059__testmultiplegenomes.RAST.CDS.1457, Latilactobacillus_curvatus_ELA214059__testmultiplegenomes.RAST.CDS.1166, Latilactobacillus_curvatus_ELA214059__testmultiplegenomes.RAST.CDS.988, Latilactobacillus_curvatus_ELA214059__testmultiplegenomes.RAST.CDS.147, Latilactobacillus_curvatus_ELA214059__testmultiplegenomes.RAST.CDS.96, Latilactobacillus_curvatus_ELA214059__testmultiplegenomes.RAST.CDS.384, Latilactobacillus_curvatus_ELA214059__testmultiplegenomes.RAST.CDS.1647, Latilactobacillus_curvatus_ELA214059__testmultiplegenomes.RAST.CDS.1618, Latilactobacillus_curvatus_ELA214059__testmultiplegenomes.RAST.CDS.515, Latilactobacillus_curvatus_ELA214059__testmultiplegenomes.RAST.CDS.532, Latilactobacillus_curvatus_ELA214059__testmultiplegenomes.RAST.CDS.810, Latilactobacillus_curvatus_ELA214059__testmultiplegenomes.RAST.CDS.811

Subsystem: Transport